One subsystem of 946_or_mb1_mdr_rdr_dp_mb2_lib_bz_fix (JorgeAEP/JorgeEspejel_MasterThesis), a genome-scale metabolic model of an organism or community that the file does not name: 6 reactions and 11 genes.
The model file names no subsystems; reactions are grouped by the subsystem or pathway that their identifiers have in BiGG, VMH, KEGG or MetaCyc, so a group may be only a fragment of its pathway.

1. 4 Hydroxyphenylpyruvateoxygen oxidoreductase, EC 1.13.11.27
   3-(4-Hydroxyphenyl)pyruvate + O2 => CO2 + Homogentisate  (cytosol)
   Genes: DJGOON_06528

2. Homogentisateoxygen 1 2 oxidoreductase  decyclizing, EC 1.13.11.5
   Homogentisate + O2 => 4 Maleylacetoacetate + H+  (cytosol)
   Genes: DJGOON_02097

3. Maleylacetoacetate isomerase, EC 5.2.1.2
   4 Maleylacetoacetate => 4 Fumarylacetoacetate  (cytosol)
   Genes: DJGOON_01834 or DJGOON_03448 or DJGOON_03795 or DJGOON_06394

4. Fumarylacetoacetase, EC 3.7.1.2
   4 Fumarylacetoacetate + H2O => Acetoacetate + Fumarate + H+  (cytosol)
   Genes: DJGOON_02095

5. 2-hydroxyhepta-2,4-diene-1,7-dioate isomerase
   2-Hydroxyhepta-2-4-dienedioate <=> 2-Oxohept-3-ene-1,7-dioate  (cytosol)
   Genes: DJGOON_00720 or DJGOON_02051 or DJGOON_02499

6. 2-oxo-hept-3-ene-1,7-dioate hydratase, EC 4.2.1.-
   2-Oxohept-3-ene-1,7-dioate + H2O => 2,4-Dihydroxyhept-2-enedioate  (cytosol)
   Genes: DJGOON_02047

Subsystem: Tyrosine metabolism